Pathway: Metabolic pathways - Daphnia carinata (part 1 of 2)
KEGG pathway dcar01100
Organism: Daphnia carinata (Eukaryotes > Animals > other Arthropods > Crustaceans)
Projected from a reference pathway through KEGG orthologs, so not all of it need apply to this organism.
Only part of this genome's gene assignments is listed here.
Class: Pathway map

Phosphatidylethanolamine (PE) biosynthesis, ethanolamine => PE (module M00092, complete in this genome)
(1) Ethanolamine <=> Ethanolamine phosphate. ATP + Ethanolamine <=> ADP + Ethanolamine phosphate (R01468, EC 2.7.1.82). Catalysed by choline/ethanolamine kinase: 130687218.
(2) Ethanolamine phosphate <=> CDP-ethanolamine. CTP + Ethanolamine phosphate <=> Diphosphate + CDP-ethanolamine (R02038, EC 2.7.7.14). Catalysed by ethanolamine-phosphate cytidylyltransferase: Pect (130699672).
(3) CDP-ethanolamine <=> Phosphatidylethanolamine. Reaction R02057.

Citrate cycle, first carbon oxidation, oxaloacetate => 2-oxoglutarate (module M00010, partly present)
(1) Oxaloacetate + Acetyl-CoA <=> Citrate. Reaction R00351.
(2) Citrate <=> Isocitrate. Citrate <=> cis-Aconitate + H2O (R01325, EC 4.2.1.3). Catalysed by aconitate hydratase: 130691363. Then: Isocitrate <=> cis-Aconitate + H2O (R01900, EC 4.2.1.3). Catalysed by aconitate hydratase: 130691363. Alternatively: Citrate <=> Isocitrate (R01324, EC 4.2.1.3). Catalysed by aconitate hydratase: 130691363.
(3) Isocitrate <=> 2-Oxoglutarate. Isocitrate + NADP+ <=> Oxalosuccinate + NADPH + H+ (R01899, EC 1.1.1.42). Catalysed by isocitrate dehydrogenase: Idh (130685962). Then: Oxalosuccinate <=> 2-Oxoglutarate + CO2 (R00268, EC 1.1.1.42). Catalysed by isocitrate dehydrogenase: Idh. Alternatively: Isocitrate + NADP+ <=> 2-Oxoglutarate + CO2 + NADPH + H+ (R00267, EC 1.1.1.42). Catalysed by isocitrate dehydrogenase: Idh. Alternatively: Isocitrate + NAD+ <=> 2-Oxoglutarate + CO2 + NADH + H+ (R00709, EC 1.1.1.41). Catalysed by isocitrate dehydrogenase (NAD+): Idh3a (130685262).

Glycolysis, core module involving three-carbon compounds (module M00002, partly present)
(1) Glycerone phosphate <=> D-Glyceraldehyde 3-phosphate. D-Glyceraldehyde 3-phosphate <=> Glycerone phosphate (R01015, EC 5.3.1.1). Catalysed by triosephosphate isomerase (TIM): Tpi (130691932).
(2) D-Glyceraldehyde 3-phosphate <=> 3-Phospho-D-glyceroyl phosphate. D-Glyceraldehyde 3-phosphate + Orthophosphate + NAD+ <=> 3-Phospho-D-glyceroyl phosphate + NADH + H+ (R01061, EC 1.2.1.12). Catalysed by glyceraldehyde 3-phosphate dehydrogenase (phosphorylating): 130687649.
(3) 3-Phospho-D-glyceroyl phosphate <=> 3-Phospho-D-glycerate. Reaction R01512.
(4) 3-Phospho-D-glycerate <=> 2-Phospho-D-glycerate. 2-Phospho-D-glycerate <=> 3-Phospho-D-glycerate (R01518, EC 5.4.2.11). Catalysed by 2,3-bisphosphoglycerate-dependent phosphoglycerate mutase: 130704466.
(5) 2-Phospho-D-glycerate <=> Phosphoenolpyruvate. Reaction R00658.
(6) Phosphoenolpyruvate <=> Pyruvate. ATP + Pyruvate <=> ADP + Phosphoenolpyruvate (R00200, EC 2.7.1.40). Catalysed by pyruvate kinase: 130692149.

Methionine degradation (module M00035, partly present)
(1) L-Methionine <=> S-Adenosyl-L-methionine. Reaction R00177.
(2) S-Adenosyl-L-methionine <=> S-Adenosyl-L-homocysteine. Reaction R04858.
(3) S-Adenosyl-L-homocysteine <=> L-Homocysteine. S-Adenosyl-L-homocysteine + H2O <=> Adenosine + L-Homocysteine (R00192, EC 3.13.2.1). Catalysed by adenosylhomocysteinase: Ahcy (130699217).
(4) L-Serine + L-Homocysteine <=> L-Cystathionine. L-Serine + L-Homocysteine <=> L-Cystathionine + H2O (R01290, EC 4.2.1.22). Catalysed by cystathionine beta-synthase: 130687027.

Inositol phosphate metabolism, Ins(1,3,4)P3 => phytate (module M00132, partly present)
(1) 1D-myo-Inositol 1,3,4-trisphosphate <=> 1D-myo-Inositol 1,3,4,6-tetrakisphosphate. ATP + 1D-myo-Inositol 1,3,4-trisphosphate <=> ADP + 1D-myo-Inositol 1,3,4,6-tetrakisphosphate (R03429, EC 2.7.1.159). Catalysed by inositol-1,3,4-trisphosphate 5/6-kinase / inositol-tetrakisphosphate 1-kinase: 130689373.
(2) 1D-myo-Inositol 1,3,4,6-tetrakisphosphate <=> 1D-myo-Inositol 1,3,4,5,6-pentakisphosphate. ATP + 1D-myo-Inositol 1,3,4,6-tetrakisphosphate <=> ADP + 1D-myo-Inositol 1,3,4,5,6-pentakisphosphate (R03478, EC 2.7.1.140). Catalysed by inositol-polyphosphate multikinase: 130702991.
(3) 1D-myo-Inositol 1,3,4,5,6-pentakisphosphate <=> Phytic acid. Reaction R05202.

Phosphatidylcholine (PC) biosynthesis, choline => PC (module M00090, partly present)
(1) Choline <=> Choline phosphate. ATP + Choline <=> ADP + Choline phosphate (R01021, EC 2.7.1.32). Catalysed by choline/ethanolamine kinase: 130687218.
(2) Choline phosphate <=> CDP-choline. CTP + Choline phosphate <=> Diphosphate + CDP-choline (R01890, EC 2.7.7.15). Catalysed by choline-phosphate cytidylyltransferase: 130696794.
(3) CDP-choline <=> Phosphatidylcholine. Reaction R01321.

Molting hormone biosynthesis, insects, 2,22,25-trideoxyecdysone => ecdysone => 20-hydroxyecdysone (module M01013, partly present)
(1) 2,22,25-Trideoxyecdysone <=> 2,22-Dideoxyecdysone (R08133, EC 1.14.-.-). Catalysed by ecdysteroid 25-hydroxylase: 130692936.
(2) 2,22-Dideoxyecdysone <=> 2-Deoxyecdysone. 2,22-Dideoxyecdysone + Oxygen + 2 Reduced adrenal ferredoxin + 2 H+ <=> 2-Deoxyecdysone + 2 Oxidized adrenal ferredoxin + H2O (R08134, EC 1.14.15.44). Catalysed by 3-dehydro-2,22-dideoxyecdysone 22-hydroxylase: 130688938.
(3) 2-Deoxyecdysone <=> Ecdysone. Reaction R08135.
(4) Ecdysone <=> 20-Hydroxyecdysone. Reaction R02374.

Further reactions
- Acetyl-[acyl-carrier protein] + Malonyl-[acyl-carrier protein] <=> Acetoacetyl-[acp]. Acetyl-[acyl-carrier protein] + Malonyl-[acyl-carrier protein] <=> Acetoacetyl-[acp] + CO2 + Acyl-carrier protein (R04355, EC 2.3.1.179). Catalysed by 3-oxoacyl-[acyl-carrier-protein] synthase II: 130700948.
- But-2-enoyl-[acyl-carrier protein] <=> Butyryl-[acp]. Butyryl-[acp] + NADP+ <=> But-2-enoyl-[acyl-carrier protein] + NADPH + H+ (R04430, EC 1.3.1.-). Catalysed by mitochondrial enoyl-[acyl-carrier protein] reductase / trans-2-enoyl-CoA reductase: 130697814.
- Butyryl-[acp] + Malonyl-[acyl-carrier protein] <=> 3-Oxohexanoyl-[acp]. Butyryl-[acp] + Malonyl-[acyl-carrier protein] <=> 3-Oxohexanoyl-[acp] + CO2 + Acyl-carrier protein (R04952, EC 2.3.1.179). Catalysed by 3-oxoacyl-[acyl-carrier-protein] synthase II: 130700948.
- trans-Hex-2-enoyl-[acp] <=> Hexanoyl-[acp]. Hexanoyl-[acp] + NADP+ <=> trans-Hex-2-enoyl-[acp] + NADPH + H+ (R04956, EC 1.3.1.-). Catalysed by mitochondrial enoyl-[acyl-carrier protein] reductase / trans-2-enoyl-CoA reductase: 130697814.
- Hexanoyl-[acp] + Malonyl-[acyl-carrier protein] <=> 3-Oxooctanoyl-[acp]. Hexanoyl-[acp] + Malonyl-[acyl-carrier protein] <=> 3-Oxooctanoyl-[acp] + CO2 + Acyl-carrier protein (R04957, EC 2.3.1.179). Catalysed by 3-oxoacyl-[acyl-carrier-protein] synthase II: 130700948.
- trans-Oct-2-enoyl-[acp] <=> Octanoyl-[acp]. Octanoyl-[acp] + NADP+ <=> trans-Oct-2-enoyl-[acp] + NADPH + H+ (R04959, EC 1.3.1.-). Catalysed by mitochondrial enoyl-[acyl-carrier protein] reductase / trans-2-enoyl-CoA reductase: 130697814.
- Octanoyl-[acp] + Malonyl-[acyl-carrier protein] <=> 3-Oxodecanoyl-[acp]. Octanoyl-[acp] + Malonyl-[acyl-carrier protein] <=> 3-Oxodecanoyl-[acp] + CO2 + Acyl-carrier protein (R04960, EC 2.3.1.179). Catalysed by 3-oxoacyl-[acyl-carrier-protein] synthase II: 130700948.
- trans-Dec-2-enoyl-[acp] <=> Decanoyl-[acp]. Decanoyl-[acp] + NADP+ <=> trans-Dec-2-enoyl-[acp] + NADPH + H+ (R04962, EC 1.3.1.-). Catalysed by mitochondrial enoyl-[acyl-carrier protein] reductase / trans-2-enoyl-CoA reductase: 130697814.
- Decanoyl-[acp] + Malonyl-[acyl-carrier protein] <=> 3-Oxododecanoyl-[acp]. Decanoyl-[acp] + Malonyl-[acyl-carrier protein] <=> 3-Oxododecanoyl-[acp] + CO2 + Acyl-carrier protein (R04963, EC 2.3.1.179). Catalysed by 3-oxoacyl-[acyl-carrier-protein] synthase II: 130700948.
- trans-Dodec-2-enoyl-[acp] <=> Dodecanoyl-[acyl-carrier protein]. Dodecanoyl-[acyl-carrier protein] + NADP+ <=> trans-Dodec-2-enoyl-[acp] + NADPH + H+ (R04725, EC 1.3.1.-). Catalysed by mitochondrial enoyl-[acyl-carrier protein] reductase / trans-2-enoyl-CoA reductase: 130697814.
- Dodecanoyl-[acyl-carrier protein] + Malonyl-[acyl-carrier protein] <=> 3-Oxotetradecanoyl-[acp]. Dodecanoyl-[acyl-carrier protein] + Malonyl-[acyl-carrier protein] <=> 3-Oxotetradecanoyl-[acp] + CO2 + Acyl-carrier protein (R04726, EC 2.3.1.179). Catalysed by 3-oxoacyl-[acyl-carrier-protein] synthase II: 130700948.
- trans-Tetradec-2-enoyl-[acp] <=> Tetradecanoyl-[acp]. Tetradecanoyl-[acp] + NADP+ <=> trans-Tetradec-2-enoyl-[acp] + NADPH + H+ (R04967, EC 1.3.1.-). Catalysed by mitochondrial enoyl-[acyl-carrier protein] reductase / trans-2-enoyl-CoA reductase: 130697814.
- Tetradecanoyl-[acp] + Malonyl-[acyl-carrier protein] <=> 3-Oxohexadecanoyl-[acp]. Tetradecanoyl-[acp] + Malonyl-[acyl-carrier protein] <=> 3-Oxohexadecanoyl-[acp] + CO2 + Acyl-carrier protein (R04968, EC 2.3.1.179). Catalysed by 3-oxoacyl-[acyl-carrier-protein] synthase II: 130700948.
- trans-Hexadec-2-enoyl-[acp] <=> Hexadecanoyl-[acp]. Hexadecanoyl-[acp] + NADP+ <=> trans-Hexadec-2-enoyl-[acp] + NADPH + H+ (R04970, EC 1.3.1.-). Catalysed by mitochondrial enoyl-[acyl-carrier protein] reductase / trans-2-enoyl-CoA reductase: 130697814.
- 3-Oxopalmitoyl-CoA <=> Tetradecanoyl-CoA + Acetyl-CoA. Tetradecanoyl-CoA + Acetyl-CoA <=> CoA + 3-Oxopalmitoyl-CoA (R03991, EC 2.3.1.16). Catalysed by acetyl-CoA acyltransferase 2: yip2 (130696206).
- 3-Oxotetradecanoyl-CoA <=> Lauroyl-CoA + Acetyl-CoA. Lauroyl-CoA + Acetyl-CoA <=> CoA + 3-Oxotetradecanoyl-CoA (R03858, EC 2.3.1.16). Catalysed by acetyl-CoA acyltransferase 2: yip2.
- 3-Oxododecanoyl-CoA <=> Decanoyl-CoA + Acetyl-CoA. Decanoyl-CoA + Acetyl-CoA <=> CoA + 3-Oxododecanoyl-CoA (R04742, EC 2.3.1.16). Catalysed by acetyl-CoA acyltransferase 2: yip2.
- 3-Oxodecanoyl-CoA <=> Octanoyl-CoA + Acetyl-CoA. Octanoyl-CoA + Acetyl-CoA <=> CoA + 3-Oxodecanoyl-CoA (R03778, EC 2.3.1.16). Catalysed by acetyl-CoA acyltransferase 2: yip2.
- 3-Oxooctanoyl-CoA <=> Hexanoyl-CoA + Acetyl-CoA. Hexanoyl-CoA + Acetyl-CoA <=> CoA + 3-Oxooctanoyl-CoA (R04747, EC 2.3.1.16). Catalysed by acetyl-CoA acyltransferase 2: yip2.
- 3-Oxohexanoyl-CoA <=> Butanoyl-CoA + Acetyl-CoA. Acetyl-CoA + Butanoyl-CoA <=> CoA + 3-Oxohexanoyl-CoA (R01177, EC 2.3.1.16). Catalysed by acetyl-CoA acyltransferase 2: yip2.
- Acetoacetyl-CoA <=> Acetyl-CoA. 2 Acetyl-CoA <=> CoA + Acetoacetyl-CoA (R00238, EC 2.3.1.16). Catalysed by acetyl-CoA acyltransferase 2: yip2.
- trans-Hex-2-enoyl-CoA <=> Hexanoyl-CoA. trans-Hex-2-enoyl-CoA + NADPH + H+ <=> Hexanoyl-CoA + NADP+ (R06985, EC 1.3.1.38). Catalysed by mitochondrial enoyl-[acyl-carrier protein] reductase / trans-2-enoyl-CoA reductase: 130697814.
- trans-Oct-2-enoyl-CoA <=> Octanoyl-CoA. Octanoyl-CoA + NADP+ <=> trans-Oct-2-enoyl-CoA + NADPH + H+ (R03776, EC 1.3.1.38). Catalysed by mitochondrial enoyl-[acyl-carrier protein] reductase / trans-2-enoyl-CoA reductase: 130697814.
- trans-Dec-2-enoyl-CoA <=> Decanoyl-CoA. Decanoyl-CoA + NADP+ <=> trans-Dec-2-enoyl-CoA + NADPH + H+ (R04753, EC 1.3.1.38). Catalysed by mitochondrial enoyl-[acyl-carrier protein] reductase / trans-2-enoyl-CoA reductase: 130697814.
- 2-trans-Dodecenoyl-CoA <=> Lauroyl-CoA. Lauroyl-CoA + NADP+ <=> 2-trans-Dodecenoyl-CoA + NADPH + H+ (R03856, EC 1.3.1.38). Catalysed by mitochondrial enoyl-[acyl-carrier protein] reductase / trans-2-enoyl-CoA reductase: 130697814.
- trans-Tetradec-2-enoyl-CoA <=> Tetradecanoyl-CoA. Tetradecanoyl-CoA + NADP+ <=> trans-Tetradec-2-enoyl-CoA + NADPH + H+ (R03989, EC 1.3.1.38). Catalysed by mitochondrial enoyl-[acyl-carrier protein] reductase / trans-2-enoyl-CoA reductase: 130697814.
- trans-Hexadec-2-enoyl-CoA <=> Palmitoyl-CoA. Palmitoyl-CoA + NADP+ <=> trans-Hexadec-2-enoyl-CoA + NADPH + H+ (R01278, EC 1.3.1.38). Catalysed by mitochondrial enoyl-[acyl-carrier protein] reductase / trans-2-enoyl-CoA reductase: 130697814.
- Propanoyl-CoA <=> (S)-Methylmalonyl-CoA. ATP + Propanoyl-CoA + HCO3- <=> ADP + Orthophosphate + (S)-Methylmalonyl-CoA (R01859, EC 6.4.1.3). Catalysed by propionyl-CoA carboxylase beta subunit: 130689238.
- (R)-Methylmalonyl-CoA <=> Succinyl-CoA (R00833, EC 5.4.99.2). Catalysed by methylmalonyl-CoA mutase: 130686595.
- Fumarate <=> (S)-Malate. (S)-Malate <=> Fumarate + H2O (R01082, EC 4.2.1.2). Catalysed by fumarate hydratase, class II: 130697540.
- (GlcNAc)2 (Man)1 (PP-Dol)1 <=> (GlcNAc)2 (Man)2 (PP-Dol)1. GDP-D-mannose + G00003 <=> GDP + G00004 (R05973, EC 2.4.1.132). Catalysed by alpha-1,3/alpha-1,6-mannosyltransferase: Alg2 (130689209).
- (GlcNAc)2 (Man)2 (PP-Dol)1 <=> (GlcNAc)2 (Man)3 (PP-Dol)1. GDP-D-mannose + G00004 <=> GDP + G00005 (R06238, EC 2.4.1.257). Catalysed by alpha-1,3/alpha-1,6-mannosyltransferase: Alg2.
- Pyruvate <=> Oxaloacetate. ATP + Pyruvate + HCO3- <=> ADP + Orthophosphate + Oxaloacetate (R00344, EC 6.4.1.1). Catalysed by pyruvate carboxylase: PCB (130703355).
- D-Glyceraldehyde 3-phosphate + Glycerone phosphate <=> D-Fructose 1,6-bisphosphate. D-Fructose 1,6-bisphosphate <=> Glycerone phosphate + D-Glyceraldehyde 3-phosphate (R01068, EC 4.1.2.13). Catalysed by fructose-bisphosphate aldolase, class I: Ald1 (130696939).
- D-Erythrose 4-phosphate + Glycerone phosphate <=> Sedoheptulose 1,7-bisphosphate. Sedoheptulose 1,7-bisphosphate <=> Glycerone phosphate + D-Erythrose 4-phosphate (R01829, EC 4.1.2.13). Catalysed by fructose-bisphosphate aldolase, class I: Ald1.
- S-Methyl-5-thio-D-ribose 1-phosphate <=> S-Methyl-5-thio-D-ribulose 1-phosphate (R04420, EC 5.3.1.23). Catalysed by methylthioribose-1-phosphate isomerase: 130688680.
- Hydroxypyruvate <=> D-Glycerate. D-Glycerate + NAD+ <=> Hydroxypyruvate + NADH + H+ (R01388, EC 1.1.1.81). Catalysed by glyoxylate/hydroxypyruvate reductase: 130702411.
- L-Glutamate <=> L-Glutamyl-tRNA(Glu). tRNA(Glu) + L-Glutamate + ATP <=> L-Glutamyl-tRNA(Glu) + Diphosphate + AMP (R05578, EC 6.1.1.17). Catalysed by glutamyl-tRNA synthetase: GluRS-m (130697432).
- Hydroxypyruvate <=> D-Glycerate. D-Glycerate + NADP+ <=> Hydroxypyruvate + NADPH + H+ (R01392, EC 1.1.1.79, 1.1.1.81). Catalysed by glyoxylate/hydroxypyruvate reductase: 130702411.
- Glycine <=> Ammonia. Glycine + Tetrahydrofolate + NAD+ <=> 5,10-Methylenetetrahydrofolate + Ammonia + CO2 + NADH + H+ (R01221, EC 1.4.1.27). Catalysed by dihydrolipoyl dehydrogenase: 130694912.
- Malonyl-[acp] methyl ester <=> 3-Ketoglutaryl-[acp] methyl ester. Malonyl-[acp] methyl ester + Malonyl-[acyl-carrier protein] <=> 3-Ketoglutaryl-[acp] methyl ester + CO2 + Acyl-carrier protein (R10115, EC 2.3.1.179). Catalysed by 3-oxoacyl-[acyl-carrier-protein] synthase II: 130700948.
- Glutaryl-[acp] methyl ester <=> 3-Ketopimeloyl-[acp] methyl ester. Glutaryl-[acp] methyl ester + Malonyl-[acyl-carrier protein] <=> 3-Ketopimeloyl-[acp] methyl ester + CO2 + Acyl-carrier protein (R10119, EC 2.3.1.179). Catalysed by 3-oxoacyl-[acyl-carrier-protein] synthase II: 130700948.
- (GlcNAc)1 (Ino-P)1 <=> (GlcN)1 (Ino-P)1. G00143 + H2O <=> G00144 + Acetate (R05917, EC 3.5.1.89). Catalysed by N-acetylglucosaminylphosphatidylinositol deacetylase: PIG-L (130691288).
- (GlcN)1 (Ino(acyl)-P)1 (Man)2 <=> (GlcN)1 (Ino(acyl)-P)1 (Man)2 (EtN)1 (P)1. G13128 + Phosphatidylethanolamine <=> G00148 + 1,2-Diacyl-sn-glycerol (R12351, EC 2.7.-.-). Catalysed by GPI ethanolamine phosphate transferase 1: PIG-N (130698461).
- (GlcN)1 (Ino(acyl)-P)1 (Man)3 (EtN)1 (P)1 <=> (GlcN)1 (Ino(acyl)-P)1 (Man)3 (EtN)2 (P)2. Phosphatidylethanolamine + G00149 <=> 1,2-Diacyl-sn-glycerol + G13044 (R08107, EC 2.7.-.-). Catalysed by GPI ethanolamine phosphate transferase 2/3 subunit F: PIG-F (130702875).
- (GlcN)1 (Ino(acyl)-P)1 (Man)3 (EtN)2 (P)2 <=> (GlcN)1 (Ino(acyl)-P)1 (Man)3 (EtN)3 (P)3. Phosphatidylethanolamine + G13044 <=> 1,2-Diacyl-sn-glycerol + G13152 (R12702, EC 2.7.-.-). Catalysed by GPI ethanolamine phosphate transferase 2/3 subunit F: PIG-F.
- UDP-glucose <=> UDP-glucuronate. UDP-glucose + H2O + 2 NAD+ <=> UDP-glucuronate + 2 NADH + 2 H+ (R00286, EC 1.1.1.22). Catalysed by UDPglucose 6-dehydrogenase: sgl (130691801).
- D-Xylulose <=> D-Xylulose 5-phosphate. ATP + D-Xylulose <=> ADP + D-Xylulose 5-phosphate (R01639, EC 2.7.1.17). Catalysed by xylulokinase: 130689565.
- L-Cystathionine <=> L-Homocysteine. L-Cystathionine + H2O <=> L-Homocysteine + Ammonia + Pyruvate (R01286, EC 4.4.1.13). Catalysed by kynurenine---oxoglutarate transaminase / cysteine-S-conjugate beta-lyase / glutamine---phenylpyruvate transaminase: Kyat (130701430).
- Deamino-NAD+ <=> NAD+. ATP + Deamino-NAD+ + L-Glutamine + H2O <=> AMP + Diphosphate + NAD+ + L-Glutamate (R00257, EC 6.3.5.1). Catalysed by NAD+ synthase (glutamine-hydrolysing): Nadsyn (130696257).
- 4-Methyl-2-oxopentanoate + Thiamin diphosphate <=> 3-Methyl-1-hydroxybutyl-ThPP + CO2 (R07601, EC 1.2.4.4). Catalysed by 2-oxoisovalerate dehydrogenase E1 component subunit alpha: BckdhA (130696484).
- 3-Methyl-1-hydroxybutyl-ThPP + Enzyme N6-(lipoyl)lysine <=> [Dihydrolipoyllysine-residue (2-methylpropanoyl)transferase] S-(3-methylbutanoyl)dihydrolipoyllysine + Thiamin diphosphate (R07602, EC 1.2.4.4). Catalysed by 2-oxoisovalerate dehydrogenase E1 component subunit alpha: BckdhA.
- Enzyme N6-(dihydrolipoyl)lysine <=> Enzyme N6-(lipoyl)lysine. Enzyme N6-(dihydrolipoyl)lysine + NAD+ <=> Enzyme N6-(lipoyl)lysine + NADH + H+ (R07618, EC 1.8.1.4). Catalysed by dihydrolipoyl dehydrogenase: 130694912.
- 3-Methylglutaconyl-CoA <=> (S)-3-Hydroxy-3-methylglutaryl-CoA. (S)-3-Hydroxy-3-methylglutaryl-CoA <=> 3-Methylglutaconyl-CoA + H2O (R02085, EC 4.2.1.18). Catalysed by methylglutaconyl-CoA hydratase: 130691461.
- L-Citrulline + L-Aspartate <=> N-(L-Arginino)succinate. ATP + L-Citrulline + L-Aspartate <=> AMP + Diphosphate + N-(L-Arginino)succinate (R01954, EC 6.3.4.5). Catalysed by argininosuccinate synthase: Ass (130698530).
- (R)-4'-Phosphopantothenoyl-L-cysteine <=> Pantetheine 4'-phosphate. (R)-4'-Phosphopantothenoyl-L-cysteine <=> Pantetheine 4'-phosphate + CO2 (R03269, EC 4.1.1.36). Catalysed by phosphopantothenoylcysteine decarboxylase: Ppcdc (130698565).
- 2-Amino-3-carboxymuconate semialdehyde <=> 2-Aminomuconate semialdehyde. 2-Amino-3-carboxymuconate semialdehyde <=> 2-Aminomuconate semialdehyde + CO2 (R04323, EC 4.1.1.45). Catalysed by aminocarboxymuconate-semialdehyde decarboxylase: 130686789.
- 2-Aminomuconate semialdehyde <=> 2-Aminomuconate. 2-Aminomuconate semialdehyde + NAD+ + H2O <=> 2-Aminomuconate + H+ + NADH (R03889, EC 1.2.1.32). Catalysed by aminomuconate-semialdehyde dehydrogenase: 130694765.
- L-Glutamine <=> Carbamoyl phosphate. 2 ATP + L-Glutamine + HCO3- + H2O <=> 2 ADP + Orthophosphate + L-Glutamate + Carbamoyl phosphate (R00575, EC 6.3.5.5). Catalysed by carbamoyl-phosphate synthase / aspartate carbamoyltransferase / dihydroorotase: rudimentary (130698623).
- Carbamoyl phosphate <=> N-Carbamoyl-L-aspartate. Carbamoyl phosphate + L-Aspartate <=> Orthophosphate + N-Carbamoyl-L-aspartate (R01397, EC 2.1.3.2). Catalysed by carbamoyl-phosphate synthase / aspartate carbamoyltransferase / dihydroorotase: rudimentary.
- N-Carbamoyl-L-aspartate <=> (S)-Dihydroorotate. (S)-Dihydroorotate + H2O <=> N-Carbamoyl-L-aspartate (R01993, EC 3.5.2.3). Catalysed by carbamoyl-phosphate synthase / aspartate carbamoyltransferase / dihydroorotase: rudimentary.
- Urocanate <=> 4-Imidazolone-5-propanoate. 4-Imidazolone-5-propanoate <=> Urocanate + H2O (R02914, EC 4.2.1.49). Catalysed by urocanate hydratase: 130690029.
- Allantoate <=> Urea. Allantoate + H2O <=> (S)-Ureidoglycolate + Urea (R02422, EC 3.5.3.4). Catalysed by allantoicase: 130701277.
- dTMP <=> dTDP. ATP + dTMP <=> ADP + dTDP (R02094, EC 2.7.4.9). Catalysed by dTMP kinase: 130693041.
- 4-Maleylacetoacetate <=> 4-Fumarylacetoacetate (R03181, EC 5.2.1.2). Catalysed by maleylacetoacetate isomerase: 130690056.
- 3-Hydroxypropionyl-CoA <=> 3-Hydroxypropanoate. 3-Hydroxypropanoate + CoA <=> 3-Hydroxypropionyl-CoA + H2O (R03158, EC 3.1.2.4). Catalysed by 3-hydroxyisobutyryl-CoA hydrolase: Hibch (130693580).
- 3-Aminopropanal <=> beta-Alanine. 3-Aminopropanal + NAD+ + H2O <=> beta-Alanine + NADH + H+ (R00904, EC 1.2.1.3). Catalysed by aldehyde dehydrogenase family 9 member A1: 130703588.
- IMP <=> N6-(1,2-Dicarboxyethyl)-AMP. GTP + IMP + L-Aspartate <=> GDP + Orthophosphate + N6-(1,2-Dicarboxyethyl)-AMP (R01135, EC 6.3.4.4). Catalysed by adenylosuccinate synthase: Adss (130692859).
- Xanthosine 5'-phosphate <=> GMP. ATP + Xanthosine 5'-phosphate + Ammonia <=> AMP + Diphosphate + GMP (R01230, EC 6.3.5.2). Catalysed by GMP synthase (glutamine-hydrolysing): bur (130696593).
- Xanthosine 5'-phosphate <=> GMP. ATP + Xanthosine 5'-phosphate + L-Glutamine + H2O <=> AMP + Diphosphate + GMP + L-Glutamate (R01231, EC 6.3.5.2). Catalysed by GMP synthase (glutamine-hydrolysing): bur.
- 1-Phosphatidyl-D-myo-inositol <=> 1-Phosphatidyl-1D-myo-inositol 4-phosphate. ATP + 1-Phosphatidyl-D-myo-inositol <=> ADP + 1-Phosphatidyl-1D-myo-inositol 4-phosphate (R03361, EC 2.7.1.67). Catalysed by phosphatidylinositol 4-kinase B: fwd (130697559).
- 1D-myo-Inositol 3-phosphate <=> myo-Inositol. 1D-myo-Inositol 3-phosphate + H2O <=> myo-Inositol + Orthophosphate (R01187, EC 3.1.3.25). Catalysed by myo-inositol-1(or 4)-monophosphatase: 130691158.
- Glycerone <=> Glycerone phosphate. ATP + Glycerone <=> ADP + Glycerone phosphate (R01011, EC 2.7.1.29). Catalysed by triose/dihydroxyacetone kinase / FAD-AMP lyase (cyclizing): 130689427.
- N4-Acetylaminobutanal <=> 4-Acetamidobutanoate. N4-Acetylaminobutanal + NAD+ + H2O <=> 4-Acetamidobutanoate + NADH + H+ (R05050, EC 1.2.1.3). Catalysed by aldehyde dehydrogenase family 9 member A1: 130703588.
- Dihydrolipoylprotein <=> Lipoylprotein. Dihydrolipoylprotein + NAD+ <=> Lipoylprotein + NADH + H+ (R03815, EC 1.8.1.4). Catalysed by dihydrolipoyl dehydrogenase: 130694912.
- Phosphatidate <=> 1,2-Diacyl-sn-glycerol. Phosphatidate + H2O <=> 1,2-Diacyl-sn-glycerol + Orthophosphate (R02239, EC 3.1.3.4). Catalysed by phospholipid phosphatase: 130694345; phosphatidate phosphatase LPIN: Lpin (130685214).
- Geranyl diphosphate <=> Dimethylallyl diphosphate + Isopentenyl diphosphate. Dimethylallyl diphosphate + Isopentenyl diphosphate <=> Diphosphate + Geranyl diphosphate (R01658, EC 2.5.1.1). Catalysed by geranylgeranyl diphosphate synthase, type III: qm (130700463).
- trans,trans-Farnesyl diphosphate <=> Geranyl diphosphate + Isopentenyl diphosphate. Geranyl diphosphate + Isopentenyl diphosphate <=> Diphosphate + trans,trans-Farnesyl diphosphate (R02003, EC 2.5.1.10). Catalysed by geranylgeranyl diphosphate synthase, type III: qm.
- trans,trans-Farnesyl diphosphate + Isopentenyl diphosphate <=> Geranylgeranyl diphosphate. trans,trans-Farnesyl diphosphate + Isopentenyl diphosphate <=> Diphosphate + Geranylgeranyl diphosphate (R02061, EC 2.5.1.29). Catalysed by geranylgeranyl diphosphate synthase, type III: qm.
- C22963 <=> C22964. C22963 + H2O <=> C22964 + Unsaturated fatty acid (R13394, EC 3.1.1.-). Catalysed by post-GPI attachment to proteins factor 3: PGAP3 (130696645).
- O-Phospho-L-serine <=> L-Serine. O-Phospho-L-serine + H2O <=> L-Serine + Orthophosphate (R00582, EC 3.1.3.3). Catalysed by phosphoserine phosphatase: aay (130693641).
- (Gal)2 (GlcA)1 (GlcNAc)1 (Xyl)1 (Ser)1 <=> (Gal)2 (GlcA)2 (GlcNAc)1 (Xyl)1 (Ser)1. UDP-D-glucuronate + G00162 <=> UDP + G00163 (R05935, EC 2.4.1.225). Catalysed by glucuronyl/N-acetylglucosaminyl transferase EXT2: sotv (130701222).
- 1-Acylglycerol <=> Glycerol. 1-Acylglycerol + H2O <=> Glycerol + Fatty acid (R01351, EC 3.1.1.23). Catalysed by abhydrolase domain-containing protein 16A: 130699843.
- alpha-D-Glucose 6-phosphate <=> D-Glucose 1-phosphate. D-Glucose 1-phosphate <=> alpha-D-Glucose 6-phosphate (R00959, EC 5.4.2.2). Catalysed by phosphoglucomutase: Pgm1 (130694988).
- Sarcosine <=> Glycine. Sarcosine + Tetrahydrofolate + Electron-transferring flavoprotein <=> Glycine + 5,10-Methylenetetrahydrofolate + Reduced electron-transferring flavoprotein (R00611, EC 1.5.8.3). Catalysed by sarcosine dehydrogenase: Sardh (130685511).
- D-Glucose 1-phosphate <=> D-Glucose 6-phosphate (R08639, EC 5.4.2.2). Catalysed by phosphoglucomutase: Pgm1.
- Ubiquinone + NADH + H+ => Ubiquinol + NAD+. Ubiquinone + NADH + H+ + 4 H+ <=> Ubiquinol + NAD+ + 4 H+ (R11945, EC 7.1.1.2). Catalysed by NADH-ubiquinone oxidoreductase chain 3: ND3 (26118519); NADH dehydrogenase (ubiquinone) flavoprotein 1: ND-51 (130702889).
- D-Ribose 5-phosphate <=> 5-Phospho-alpha-D-ribose 1-diphosphate. ATP + D-Ribose 5-phosphate <=> AMP + 5-Phospho-alpha-D-ribose 1-diphosphate (R01049, EC 2.7.6.1). Catalysed by ribose-phosphate pyrophosphokinase: Prps (130693880).
- (Glc)3 (GlcNAc)2 (Man)9 (PP-Dol)1 + Protein asparagine <=> Dolichyl diphosphate + (Glc)3 (GlcNAc)2 (Man)9 (Asn)1. Protein asparagine + G00008 <=> Dolichyl diphosphate + G00009 (R05976, EC 2.4.99.18). Catalysed by dolichyl-diphosphooligosaccharide---protein glycosyltransferase subunit 2 (ribophorin II): OstDelta (130694639); dolichyl-diphosphooligosaccharide---protein glycosyltransferase subunit DAD1/OST2: Dad1 (130685423); dolichyl-diphosphooligosaccharide---protein glycosyltransferase subunit DDOST/WBP1: Ost48 (130694614).
- 2-Oxoadipate <=> Glutaryl-CoA. 2-Oxoadipate + CoA + NAD+ <=> Glutaryl-CoA + CO2 + NADH + H+ (R01933, EC 1.2.1.-). Catalysed by dihydrolipoyl dehydrogenase: 130694912.
- Succinyl-CoA <=> Succinate. GTP + Succinate + CoA <=> GDP + Orthophosphate + Succinyl-CoA (R00432, EC 6.2.1.4). Catalysed by succinyl-CoA synthetase alpha subunit: 130697935.
- Succinyl-CoA <=> Succinate. ITP + Succinate + CoA <=> IDP + Orthophosphate + Succinyl-CoA (R00727, EC 6.2.1.4). Catalysed by succinyl-CoA synthetase alpha subunit: 130697935.
- Malonyl-[acyl-carrier protein] + Hexadecanoyl-[acp] <=> 3-Oxostearoyl-[acp]. Hexadecanoyl-[acp] + Malonyl-[acyl-carrier protein] <=> 3-Oxostearoyl-[acp] + Acyl-carrier protein + CO2 (R07762, EC 2.3.1.179). Catalysed by 3-oxoacyl-[acyl-carrier-protein] synthase II: 130700948.
- Acetoacetyl-CoA <=> Acetoacetate. Succinyl-CoA + Acetoacetate <=> Succinate + Acetoacetyl-CoA (R00410, EC 2.8.3.5). Catalysed by 3-oxoacid CoA-transferase: SCOT (130687452).
- Carnosine <=> beta-Alanyl-N(pi)-methyl-L-histidine. S-Adenosyl-L-methionine + Carnosine <=> S-Adenosyl-L-homocysteine + beta-Alanyl-N(pi)-methyl-L-histidine (R02144, EC 2.1.1.22). Catalysed by carnosine N-methyltransferase: 130686753.
- Propanoyl-CoA <=> 2-Methylacetoacetyl-CoA. Propanoyl-CoA + Acetyl-CoA <=> CoA + 2-Methylacetoacetyl-CoA (R00927, EC 2.3.1.16). Catalysed by acetyl-CoA acyltransferase 2: yip2.
- L-Glutamate <=> L-Glutamine. L-Glutamine + H2O <=> L-Glutamate + Ammonia (R00256, EC 6.3.5.5). Catalysed by carbamoyl-phosphate synthase / aspartate carbamoyltransferase / dihydroorotase: rudimentary.
- 2-Oxoglutarate <=> L-Glutamate. 2 L-Glutamate + NAD+ <=> L-Glutamine + 2-Oxoglutarate + NADH + H+ (R00093, EC 1.4.1.14). Catalysed by glutamate synthase (NADH): 130689827.
- Glyoxylate <=> Glycolate. Glycolate + NADP+ <=> Glyoxylate + NADPH + H+ (R00465, EC 1.1.1.79). Catalysed by glyoxylate/hydroxypyruvate reductase: 130702411.
- Acetaldehyde <=> Acetate. Acetaldehyde + NAD+ + H2O <=> Acetate + NADH + H+ (R00710, EC 1.2.1.3). Catalysed by aldehyde dehydrogenase family 9 member A1: 130703588.
- Pyruvate <=> Acetyl-CoA. Pyruvate + CoA + NAD+ <=> Acetyl-CoA + CO2 + NADH + H+ (R00209, EC 1.2.1.104). Catalysed by dihydrolipoyl dehydrogenase: 130694912.
- Pyruvate <=> L-Cysteine. L-Cysteine + H2O <=> Hydrogen sulfide + Pyruvate + Ammonia (R00782, EC 4.4.1.13). Catalysed by kynurenine---oxoglutarate transaminase / cysteine-S-conjugate beta-lyase / glutamine---phenylpyruvate transaminase: Kyat.
- L-Cystine <=> Thiocysteine. L-Cystine + H2O <=> Pyruvate + Ammonia + Thiocysteine (R02408, EC 4.4.1.13). Catalysed by kynurenine---oxoglutarate transaminase / cysteine-S-conjugate beta-lyase / glutamine---phenylpyruvate transaminase: Kyat.
- Phosphoenolpyruvate <=> Pyruvate. Nucleoside triphosphate + Pyruvate <=> NDP + Phosphoenolpyruvate (R02320, EC 2.7.1.40). Catalysed by pyruvate kinase: 130692149.
- 2-Oxoglutarate <=> Succinyl-CoA. 2-Oxoglutarate + CoA + NAD+ <=> Succinyl-CoA + CO2 + NADH + H+ (R08549, EC 1.2.1.105). Catalysed by dihydrolipoyl dehydrogenase: 130694912.
